# Metabolic pathways - Sulfodiicoccus acidiphilus (part 2 of 5)
KEGG pathway sacd01100
Organism: Sulfodiicoccus acidiphilus (Prokaryotes > Archaea > Thermoproteota > Sulfodiicoccus)
Genes are placed on KEGG's reference pathway by orthology. The organism may not use every step.

## beta-Oxidation (module M00087, partly present)
(23) (S)-Hydroxyhexanoyl-CoA <=> 3-Oxohexanoyl-CoA. Reaction R04748. No gene is listed for this step.
(24) 3-Oxohexanoyl-CoA <=> Butanoyl-CoA + Acetyl-CoA. Acetyl-CoA + Butanoyl-CoA <=> CoA + 3-Oxohexanoyl-CoA (R01177, EC 2.3.1.16, 2.3.1.9). Catalysed by acetyl-CoA C-acetyltransferase: HS1genome_0461, HS1genome_0462, HS1genome_1141, HS1genome_1200, HS1genome_1294, HS1genome_2106; acetyl-CoA acyltransferase: HS1genome_0406.
(25) Butanoyl-CoA <=> Crotonoyl-CoA. Butanoyl-CoA + FAD <=> FADH2 + Crotonoyl-CoA (R01175, EC 1.3.8.7). Catalysed by acyl-CoA dehydrogenase: HS1genome_0430, HS1genome_0440, HS1genome_2008.
(26) Crotonoyl-CoA <=> (S)-3-Hydroxybutanoyl-CoA. (S)-3-Hydroxybutanoyl-CoA <=> Crotonoyl-CoA + H2O (R03026, EC 4.2.1.150, 4.2.1.17). Catalysed by enoyl-CoA hydratase: HS1genome_1491; short-chain-enoyl-CoA hydratase: HS1genome_0415, HS1genome_0428; enoyl-CoA hydratase / 3-hydroxyacyl-CoA dehydrogenase: HS1genome_0405, HS1genome_2265.
(27) (S)-3-Hydroxybutanoyl-CoA <=> Acetoacetyl-CoA. (S)-3-Hydroxybutanoyl-CoA + NAD+ <=> Acetoacetyl-CoA + NADH + H+ (R01975, EC 1.1.1.35). Catalysed by enoyl-CoA hydratase / 3-hydroxyacyl-CoA dehydrogenase: HS1genome_0405, HS1genome_2265.
(28) Acetoacetyl-CoA <=> Acetyl-CoA. Reaction R00238 (HS1genome_0461, HS1genome_0462, HS1genome_1141, HS1genome_1200, HS1genome_1294, HS1genome_2106, HS1genome_0406), as in step 1 of module M00095.

## Cobalamin biosynthesis, anaerobic, uroporphyrinogen III => sirohydrochlorin => cobyrinate a,c-diamide (module M00924, partly present)
(1) Uroporphyrinogen III <=> Precorrin 2. 2 S-Adenosyl-L-methionine + Uroporphyrinogen III <=> 2 S-Adenosyl-L-homocysteine + Precorrin 2 (R03194, EC 2.1.1.107). Catalysed by uroporphyrin-III C-methyltransferase: HS1genome_1206.
(2) Precorrin 2 <=> Sirohydrochlorin. Precorrin 2 + NAD+ <=> Sirohydrochlorin + NADH + H+ (R03947, EC 1.3.1.76). Catalysed by precorrin-2 dehydrogenase: HS1genome_0904.
(3) Sirohydrochlorin <=> Cobalt-sirohydrochlorin. Sirohydrochlorin + Cobalt ion <=> Cobalt-sirohydrochlorin + 2 H+ (R05807, EC 4.99.1.3). Catalysed by sirohydrochlorin cobaltochelatase: HS1genome_0335.
(4) Cobalt-sirohydrochlorin <=> Cobalt-factor III. Cobalt-sirohydrochlorin + S-Adenosyl-L-methionine <=> Cobalt-factor III + S-Adenosyl-L-homocysteine (R05808, EC 2.1.1.151). Catalysed by precorrin-2/cobalt-factor-2 C20-methyltransferase: HS1genome_0821.
(5) Cobalt-factor III <=> Cobalt-precorrin 4. S-Adenosyl-L-methionine + Cobalt-factor III + Reduced acceptor <=> S-Adenosyl-L-homocysteine + Cobalt-precorrin 4 + Acceptor (R11580, EC 2.1.1.272). Catalysed by precorrin-3B C17-methyltransferase / cobalt-factor III methyltransferase: HS1genome_0824.
(6) Cobalt-precorrin 4 <=> Cobalt-precorrin 5A. Cobalt-precorrin 4 + S-Adenosyl-L-methionine <=> Cobalt-precorrin 5A + S-Adenosyl-L-homocysteine (R05810, EC 2.1.1.271). Catalysed by precorrin-4/cobalt-precorrin-4 C11-methyltransferase: HS1genome_0820.
(7) Cobalt-precorrin 5A <=> Cobalt-precorrin 5B. Cobalt-precorrin 5A + H2O <=> Cobalt-precorrin 5B + Acetaldehyde (R07772, EC 3.7.1.12). Catalysed by cobalt-precorrin 5A hydrolase: HS1genome_0828.
(8) Cobalt-precorrin 5B <=> Cobalt-precorrin 6. Cobalt-precorrin 5B + S-Adenosyl-L-methionine <=> Cobalt-precorrin 6 + S-Adenosyl-L-homocysteine (R07773, EC 2.1.1.195). Catalysed by cobalt-precorrin-5B (C1)-methyltransferase: HS1genome_0823.
(9) Cobalt-precorrin 6 <=> Cobalt-dihydro-precorrin 6. Reaction R05812. No gene is listed for this step.
(10) Cobalt-dihydro-precorrin 6 <=> Cobalt-precorrin 7. Cobalt-dihydro-precorrin 6 + S-Adenosyl-L-methionine <=> Cobalt-precorrin 7 + S-Adenosyl-L-homocysteine + CO2 (R07774, EC 2.1.1.196). Catalysed by cobalt-precorrin-6B (C15)-methyltransferase: HS1genome_0822.
(11) Cobalt-precorrin 7 <=> Cobalt-precorrin 8. Cobalt-precorrin 7 + S-Adenosyl-L-methionine <=> Cobalt-precorrin 8 + S-Adenosyl-L-homocysteine (R07775, EC 2.1.1.289). Catalysed by cobalt-precorrin-7 (C5)-methyltransferase: HS1genome_0826.
(12) Cobalt-precorrin 8 <=> Cobyrinate (R05814, EC 5.4.99.60). Catalysed by precorrin-8X/cobalt-precorrin-8 methylmutase: HS1genome_0825.
(13) Cobyrinate <=> Cob(II)yrinate a,c diamide. Cobyrinate + 2 L-Glutamine + 2 ATP + 2 H2O <=> Cob(II)yrinate a,c diamide + 2 L-Glutamate + 2 ADP + 2 Orthophosphate (R05815, EC 6.3.5.11). Catalysed by cobyrinic acid a,c-diamide synthase: HS1genome_0329.

## Dicarboxylate-hydroxybutyrate cycle (module M00374, partly present)
(1) Acetyl-CoA <=> Pyruvate. Reaction R01196 (HS1genome_2133, HS1genome_2132, HS1genome_2134, HS1genome_2135, HS1genome_1358, HS1genome_1359), as in the alternative to steps 1-3 of module M00307.
(2) Pyruvate <=> Phosphoenolpyruvate. ATP + Pyruvate + H2O <=> AMP + Phosphoenolpyruvate + Orthophosphate (R00199, EC 2.7.9.2). Catalysed by pyruvate, water dikinase: HS1genome_1056.
(3) Phosphoenolpyruvate <=> Oxaloacetate. Orthophosphate + Oxaloacetate <=> H2O + Phosphoenolpyruvate + CO2 (R00345, EC 4.1.1.31). Catalysed by phosphoenolpyruvate carboxylase: HS1genome_0740.
(4) Oxaloacetate <=> (S)-Malate. Reaction R00342 (HS1genome_1354), as in step 10 of module M00009.
(5) (S)-Malate <=> Fumarate. Reaction R01082 (HS1genome_1339), as in step 9 of module M00009.
(6) Fumarate <=> Succinate. Reaction R02164 (HS1genome_1186, HS1genome_1185, HS1genome_1184, HS1genome_0164), as in step 8 of module M00009.
(7) Succinate <=> Succinyl-CoA. Reaction R00405 (HS1genome_1361, HS1genome_1360), as in step 7 of module M00009.
(8) Succinyl-CoA <=> Succinate semialdehyde. Reaction R09280. No gene is listed for this step.
(9) Succinate semialdehyde <=> 4-Hydroxybutanoic acid. 4-Hydroxybutanoic acid + NADP+ <=> Succinate semialdehyde + H+ + NADPH (R09281, EC 1.1.1.-). Catalysed by succinate semialdehyde reductase (NADPH): HS1genome_0507.
(10) 4-Hydroxybutanoic acid <=> 4-Hydroxybutyryl-CoA. Reaction R09279. No gene is listed for this step.
(11) 4-Hydroxybutyryl-CoA <=> Crotonoyl-CoA. Reaction R10782. No gene is listed for this step.
(12) Crotonoyl-CoA <=> (S)-3-Hydroxybutanoyl-CoA. Reaction R03026 (HS1genome_1491, HS1genome_0415, HS1genome_0428, HS1genome_0405, HS1genome_2265), as in step 26 of module M00087.
(13) (S)-3-Hydroxybutanoyl-CoA <=> Acetoacetyl-CoA. Reaction R01975 (HS1genome_0405, HS1genome_2265), as in step 27 of module M00087.
(14) Acetoacetyl-CoA <=> Acetyl-CoA. Reaction R00238 (HS1genome_0461, HS1genome_0462, HS1genome_1141, HS1genome_1200, HS1genome_1294, HS1genome_2106, HS1genome_0406), as in step 1 of module M00095.

## De novo purine biosynthesis, PRPP + glutamine => IMP (module M00048, partly present)
(1) 5-Phospho-alpha-D-ribose 1-diphosphate + L-Glutamine <=> 5-Phosphoribosylamine. 5-Phosphoribosylamine + Diphosphate + L-Glutamate <=> L-Glutamine + 5-Phospho-alpha-D-ribose 1-diphosphate + H2O (R01072, EC 2.4.2.14). Catalysed by amidophosphoribosyltransferase: HS1genome_0129, HS1genome_0130.
(2) 5-Phosphoribosylamine <=> 5'-Phosphoribosylglycinamide. ATP + 5-Phosphoribosylamine + Glycine <=> ADP + Orthophosphate + 5'-Phosphoribosylglycinamide (R04144, EC 6.3.4.13). Catalysed by phosphoribosylamine---glycine ligase: HS1genome_0131.
(3) 5'-Phosphoribosylglycinamide <=> 5'-Phosphoribosyl-N-formylglycinamide. Formate + ATP + 5'-Phosphoribosylglycinamide <=> ADP + Orthophosphate + 5'-Phosphoribosyl-N-formylglycinamide (R06974, EC 6.3.1.21). Catalysed by phosphoribosylglycinamide formyltransferase 2: HS1genome_1180.
(4) 5'-Phosphoribosyl-N-formylglycinamide <=> 2-(Formamido)-N1-(5'-phosphoribosyl)acetamidine. ATP + 5'-Phosphoribosyl-N-formylglycinamide + L-Glutamine + H2O <=> ADP + Orthophosphate + 2-(Formamido)-N1-(5'-phosphoribosyl)acetamidine + L-Glutamate (R04463, EC 6.3.5.3). Catalysed by phosphoribosylformylglycinamidine synthase subunit PurS: HS1genome_0125; phosphoribosylformylglycinamidine synthase subunit PurQ / glutaminase: HS1genome_0126; phosphoribosylformylglycinamidine synthase subunit PurL: HS1genome_0127, HS1genome_0128.
(5) 2-(Formamido)-N1-(5'-phosphoribosyl)acetamidine <=> Aminoimidazole ribotide. ATP + 2-(Formamido)-N1-(5'-phosphoribosyl)acetamidine <=> ADP + Orthophosphate + Aminoimidazole ribotide (R04208, EC 6.3.3.1). Catalysed by phosphoribosylformylglycinamidine cyclo-ligase: HS1genome_0132.
(6) Aminoimidazole ribotide <=> 5-Carboxyamino-1-(5-phospho-D-ribosyl)imidazole. ATP + Aminoimidazole ribotide + HCO3- <=> ADP + Orthophosphate + 5-Carboxyamino-1-(5-phospho-D-ribosyl)imidazole (R07404, EC 6.3.4.18). Catalysed by 5-(carboxyamino)imidazole ribonucleotide synthase: HS1genome_0554.
(7) 5-Carboxyamino-1-(5-phospho-D-ribosyl)imidazole <=> 1-(5-Phospho-D-ribosyl)-5-amino-4-imidazolecarboxylate (R07405, EC 5.4.99.18). Catalysed by 5-(carboxyamino)imidazole ribonucleotide mutase: HS1genome_0555.
(8) 1-(5-Phospho-D-ribosyl)-5-amino-4-imidazolecarboxylate <=> 1-(5'-Phosphoribosyl)-5-amino-4-(N-succinocarboxamide)-imidazole. ATP + 1-(5-Phospho-D-ribosyl)-5-amino-4-imidazolecarboxylate + L-Aspartate <=> ADP + Orthophosphate + 1-(5'-Phosphoribosyl)-5-amino-4-(N-succinocarboxamide)-imidazole (R04591, EC 6.3.2.6). Catalysed by phosphoribosylaminoimidazole-succinocarboxamide synthase: HS1genome_0124.
(9) 1-(5'-Phosphoribosyl)-5-amino-4-(N-succinocarboxamide)-imidazole <=> 1-(5'-Phosphoribosyl)-5-amino-4-imidazolecarboxamide. 1-(5'-Phosphoribosyl)-5-amino-4-(N-succinocarboxamide)-imidazole <=> Fumarate + 1-(5'-Phosphoribosyl)-5-amino-4-imidazolecarboxamide (R04559, EC 4.3.2.2). Catalysed by adenylosuccinate lyase: HS1genome_0013.
(10) 1-(5'-Phosphoribosyl)-5-amino-4-imidazolecarboxamide <=> 1-(5'-Phosphoribosyl)-5-formamido-4-imidazolecarboxamide. Formate + ATP + 1-(5'-Phosphoribosyl)-5-amino-4-imidazolecarboxamide <=> ADP + Orthophosphate + 1-(5'-Phosphoribosyl)-5-formamido-4-imidazolecarboxamide (R06975, EC 6.3.4.23). Catalysed by 5-formaminoimidazole-4-carboxamide-1-(beta)-D-ribofuranosyl 5'-monophosphate synthetase: HS1genome_0014, HS1genome_0015.
(11) 1-(5'-Phosphoribosyl)-5-formamido-4-imidazolecarboxamide <=> IMP. Reaction R01127. No gene is listed for this step.

## Valine/isoleucine biosynthesis, pyruvate => valine / 2-oxobutanoate => isoleucine (module M00019, partly present)
(1) Pyruvate <=> (S)-2-Acetolactate. (S)-2-Acetolactate + CO2 <=> 2 Pyruvate (R00226, EC 2.2.1.6). Catalysed by acetolactate synthase I/II/III large subunit: HS1genome_0521, HS1genome_2093, HS1genome_2389.
(2) (S)-2-Acetolactate <=> 3-Hydroxy-3-methyl-2-oxobutanoic acid (R05071, EC 1.1.1.86). Catalysed by ketol-acid reductoisomerase: HS1genome_1452, HS1genome_2391.
(3) 3-Hydroxy-3-methyl-2-oxobutanoic acid => (R)-2,3-Dihydroxy-3-methylbutanoate. (R)-2,3-Dihydroxy-3-methylbutanoate + NADP+ <=> 3-Hydroxy-3-methyl-2-oxobutanoic acid + NADPH + H+ (R04440, EC 1.1.1.86). Catalysed by ketol-acid reductoisomerase: HS1genome_1452, HS1genome_2391.
* Alternative to steps 2-3: (S)-2-Acetolactate => (R)-2,3-Dihydroxy-3-methylbutanoate. (R)-2,3-Dihydroxy-3-methylbutanoate + NADP+ <=> (S)-2-Acetolactate + NADPH + H+ (R04439, EC 1.1.1.86). Catalysed by ketol-acid reductoisomerase: HS1genome_1452, HS1genome_2391.
(4) (R)-2,3-Dihydroxy-3-methylbutanoate <=> 3-Methyl-2-oxobutanoic acid. (R)-2,3-Dihydroxy-3-methylbutanoate <=> 3-Methyl-2-oxobutanoic acid + H2O (R04441, EC 4.2.1.9). Catalysed by dihydroxy-acid dehydratase: HS1genome_1598.
(5) 3-Methyl-2-oxobutanoic acid <=> L-Valine. Reaction R01214. No gene is listed for this step.
(6) New starting compound: 2-Oxobutanoate <=> (S)-2-Aceto-2-hydroxybutanoate. Pyruvate + 2-Oxobutanoate <=> (S)-2-Aceto-2-hydroxybutanoate + CO2 (R08648, EC 2.2.1.6). Catalysed by acetolactate synthase I/II/III large subunit: HS1genome_0521, HS1genome_2093, HS1genome_2389.
(7) (S)-2-Aceto-2-hydroxybutanoate <=> (R)-3-Hydroxy-3-methyl-2-oxopentanoate (R05069, EC 1.1.1.86). Catalysed by ketol-acid reductoisomerase: HS1genome_1452, HS1genome_2391.
(8) (R)-3-Hydroxy-3-methyl-2-oxopentanoate => (R)-2,3-Dihydroxy-3-methylpentanoate. (R)-2,3-Dihydroxy-3-methylpentanoate + NADP+ <=> (R)-3-Hydroxy-3-methyl-2-oxopentanoate + NADPH + H+ (R05068, EC 1.1.1.86). Catalysed by ketol-acid reductoisomerase: HS1genome_1452, HS1genome_2391.
(9) (R)-2,3-Dihydroxy-3-methylpentanoate <=> (S)-3-Methyl-2-oxopentanoic acid. (R)-2,3-Dihydroxy-3-methylpentanoate <=> (S)-3-Methyl-2-oxopentanoic acid + H2O (R05070, EC 4.2.1.9). Catalysed by dihydroxy-acid dehydratase: HS1genome_1598.
(10) (S)-3-Methyl-2-oxopentanoic acid <=> L-Isoleucine. Reaction R02199. No gene is listed for this step.

## Histidine biosynthesis, PRPP => histidine (module M00026, partly present)
(1) 5-Phospho-alpha-D-ribose 1-diphosphate <=> 1-(5-Phospho-D-ribosyl)-ATP. 1-(5-Phospho-D-ribosyl)-ATP + Diphosphate <=> ATP + 5-Phospho-alpha-D-ribose 1-diphosphate (R01071, EC 2.4.2.17). Catalysed by ATP phosphoribosyltransferase: HS1genome_2374.
(2) 1-(5-Phospho-D-ribosyl)-ATP <=> Phosphoribosyl-AMP. 1-(5-Phospho-D-ribosyl)-ATP + H2O <=> Phosphoribosyl-AMP + Diphosphate (R04035, EC 3.6.1.31). Catalysed by phosphoribosyl-ATP pyrophosphohydrolase: HS1genome_2368.
(3) Phosphoribosyl-AMP <=> 5-(5-Phospho-D-ribosylaminoformimino)-1-(5-phosphoribosyl)-imidazole-4-carboxamide. Phosphoribosyl-AMP + H2O <=> 5-(5-Phospho-D-ribosylaminoformimino)-1-(5-phosphoribosyl)-imidazole-4-carboxamide (R04037, EC 3.5.4.19). Catalysed by phosphoribosyl-AMP cyclohydrolase: HS1genome_2366.
(4) 5-(5-Phospho-D-ribosylaminoformimino)-1-(5-phosphoribosyl)-imidazole-4-carboxamide <=> N-(5'-Phospho-D-1'-ribulosylformimino)-5-amino-1-(5''-phospho-D-ribosyl)-4-imidazolecarboxamide (R04640, EC 5.3.1.16). Catalysed by phosphoribosylformimino-5-aminoimidazole carboxamide ribotide isomerase: HS1genome_2373.
(5) N-(5'-Phospho-D-1'-ribulosylformimino)-5-amino-1-(5''-phospho-D-ribosyl)-4-imidazolecarboxamide <=> D-erythro-1-(Imidazol-4-yl)glycerol 3-phosphate. N-(5'-Phospho-D-1'-ribulosylformimino)-5-amino-1-(5''-phospho-D-ribosyl)-4-imidazolecarboxamide + L-Glutamine <=> D-erythro-1-(Imidazol-4-yl)glycerol 3-phosphate + 1-(5'-Phosphoribosyl)-5-amino-4-imidazolecarboxamide + L-Glutamate (R04558, EC 4.3.2.10). Catalysed by imidazole glycerol-phosphate synthase subunit HisF: HS1genome_2371; imidazole glycerol-phosphate synthase subunit HisH: HS1genome_2367.
(6) D-erythro-1-(Imidazol-4-yl)glycerol 3-phosphate <=> 3-(Imidazol-4-yl)-2-oxopropyl phosphate. D-erythro-1-(Imidazol-4-yl)glycerol 3-phosphate <=> 3-(Imidazol-4-yl)-2-oxopropyl phosphate + H2O (R03457, EC 4.2.1.19). Catalysed by imidazoleglycerol-phosphate dehydratase: HS1genome_2372.
(7) 3-(Imidazol-4-yl)-2-oxopropyl phosphate <=> L-Histidinol phosphate. L-Histidinol phosphate + 2-Oxoglutarate <=> 3-(Imidazol-4-yl)-2-oxopropyl phosphate + L-Glutamate (R03243, EC 2.6.1.9). Catalysed by histidinol-phosphate aminotransferase: HS1genome_2375.
(8) L-Histidinol phosphate <=> L-Histidinol. Reaction R03013. No gene is listed for this step.
(9) L-Histidinol <=> L-Histidinal. L-Histidinol + NAD+ <=> L-Histidinal + NADH + H+ (R03012, EC 1.1.1.23). Catalysed by histidinol dehydrogenase: HS1genome_2370.
(10) L-Histidinal <=> L-Histidine. L-Histidinal + H2O + NAD+ <=> L-Histidine + NADH + H+ (R01163, EC 1.1.1.23). Catalysed by histidinol dehydrogenase: HS1genome_2370.

## Gluconeogenesis, oxaloacetate => fructose-6P (module M00003, partly present)
(1) Oxaloacetate <=> Phosphoenolpyruvate. Reaction R00431 or R00726 or R00341. No gene is listed for this step.
(2) Phosphoenolpyruvate <=> 2-Phospho-D-glycerate. Reaction R00658 (HS1genome_1116), as in step 5 of module M00002.
(3) 2-Phospho-D-glycerate <=> 3-Phospho-D-glycerate. Reaction R01518 (HS1genome_0499, HS1genome_2246, HS1genome_0342), as in step 4 of module M00002.
(4) 3-Phospho-D-glycerate <=> 3-Phospho-D-glyceroyl phosphate. Reaction R01512 (HS1genome_0996), as in step 3 of module M00002.
(5) 3-Phospho-D-glyceroyl phosphate <=> D-Glyceraldehyde 3-phosphate. Reaction R01061 (HS1genome_0997), as in step 2 of module M00002. Alternatively: Reaction R01063 (HS1genome_0997), as in step 2 of module M00002.
(6) D-Glyceraldehyde 3-phosphate <=> Glycerone phosphate. Reaction R01015 (HS1genome_1350), as in step 1 of module M00002.
(7) Glycerone phosphate + D-Glyceraldehyde 3-phosphate <=> D-Fructose 1,6-bisphosphate. D-Fructose 1,6-bisphosphate <=> Glycerone phosphate + D-Glyceraldehyde 3-phosphate (R01068, EC 4.1.2.13). Catalysed by fructose 1,6-bisphosphate aldolase/phosphatase: HS1genome_0006; fructose-bisphosphate aldolase, class I: HS1genome_1336; fructose-bisphosphate aldolase / 2-amino-3,7-dideoxy-D-threo-hept-6-ulosonate synthase: HS1genome_2052.
(8) D-Fructose 1,6-bisphosphate <=> D-Fructose 6-phosphate. D-Fructose 1,6-bisphosphate + H2O <=> D-Fructose 6-phosphate + Orthophosphate (R00762, EC 3.1.3.11). Catalysed by fructose 1,6-bisphosphate aldolase/phosphatase: HS1genome_0006.

## Hydroxypropionate-hydroxybutylate cycle (module M00375, partly present)
(1) Acetyl-CoA <=> Malonyl-CoA. Reaction R00742. No gene is listed for this step.
(2) Malonyl-CoA <=> 3-Oxopropanoate. Reaction R00740. No gene is listed for this step.
(3) 3-Oxopropanoate <=> 3-Hydroxypropanoate. Reaction R09289. No gene is listed for this step.
(4) 3-Hydroxypropanoate <=> 3-Hydroxypropionyl-CoA. Reaction R09286. No gene is listed for this step.
(5) 3-Hydroxypropionyl-CoA <=> Propenoyl-CoA. 3-Hydroxypropionyl-CoA <=> Propenoyl-CoA + H2O (R03045, EC 4.2.1.116, 4.2.1.17). Catalysed by enoyl-CoA hydratase: HS1genome_1491; 3-hydroxypropionyl-coenzyme A dehydratase: HS1genome_0093.
(6) Propenoyl-CoA <=> Propanoyl-CoA. Propanoyl-CoA + NADP+ <=> Propenoyl-CoA + NADPH + H+ (R00919, EC 1.3.1.84). Catalysed by acryloyl-coenzyme A reductase: HS1genome_1083.
(7) Propanoyl-CoA <=> (S)-Methylmalonyl-CoA. Reaction R01859. No gene is listed for this step.
(8) (S)-Methylmalonyl-CoA <=> (R)-Methylmalonyl-CoA. (R)-Methylmalonyl-CoA <=> (S)-Methylmalonyl-CoA (R02765, EC 5.1.99.1). Catalysed by methylmalonyl-CoA/ethylmalonyl-CoA epimerase: HS1genome_1223.
(9) (R)-Methylmalonyl-CoA <=> Succinyl-CoA (R00833, EC 5.4.99.2). Catalysed by methylmalonyl-CoA mutase, N-terminal domain: HS1genome_1222; methylmalonyl-CoA mutase, C-terminal domain: HS1genome_0694.
(10) Succinyl-CoA <=> Succinate semialdehyde. Reaction R09280. No gene is listed for this step.
(11) Succinate semialdehyde <=> 4-Hydroxybutanoic acid. Reaction R09281 (HS1genome_0507), as in step 9 of module M00374.
(12) 4-Hydroxybutanoic acid <=> 4-Hydroxybutyryl-CoA. Reaction R09279. No gene is listed for this step.
(13) 4-Hydroxybutyryl-CoA <=> Crotonoyl-CoA. Reaction R10782. No gene is listed for this step.
(14) Crotonoyl-CoA <=> (S)-3-Hydroxybutanoyl-CoA. Reaction R03026 (HS1genome_1491, HS1genome_0415, HS1genome_0428, HS1genome_0405, HS1genome_2265), as in step 26 of module M00087.
(15) (S)-3-Hydroxybutanoyl-CoA <=> Acetoacetyl-CoA. Reaction R01975 (HS1genome_0405, HS1genome_2265), as in step 27 of module M00087.
(16) Acetoacetyl-CoA <=> Acetyl-CoA. Reaction R00238 (HS1genome_0461, HS1genome_0462, HS1genome_1141, HS1genome_1200, HS1genome_1294, HS1genome_2106, HS1genome_0406), as in step 1 of module M00095.

## Methionine biosynthesis, aspartate => homoserine => methionine (module M00017, partly present)
(1) L-Aspartate <=> 4-Phospho-L-aspartate. Reaction R00480 (HS1genome_1061), as in step 1 of module M00018.
(2) 4-Phospho-L-aspartate <=> L-Aspartate 4-semialdehyde. Reaction R02291 (HS1genome_1062), as in step 2 of module M00018.
(3) L-Aspartate 4-semialdehyde <=> L-Homoserine. Reaction R01773 (HS1genome_0102), as in step 3 of module M00018. Alternatively: Reaction R01775 (HS1genome_0102), as in step 3 of module M00018.
(4) L-Homoserine <=> O-Succinyl-L-homoserine. Reaction R01777. No gene is listed for this step.
(5) O-Succinyl-L-homoserine <=> L-Cystathionine. O-Succinyl-L-homoserine + L-Cysteine <=> L-Cystathionine + Succinate (R03260, EC 2.5.1.48). Catalysed by cystathionine gamma-synthase: HS1genome_1309.
(6) From the product of step 3: L-Homoserine <=> O-Phospho-L-homoserine. Reaction R01771 (HS1genome_1308), as in step 4 of module M00018.
(7) O-Phospho-L-homoserine <=> L-Cystathionine. Reaction R13363. No gene is listed for this step.
(8) L-Cystathionine <=> L-Homocysteine. Reaction R01286. No gene is listed for this step.
(9) L-Homocysteine <=> L-Methionine. 5-Methyltetrahydropteroyltri-L-glutamate + L-Homocysteine <=> Tetrahydropteroyltri-L-glutamate + L-Methionine (R04405, EC 2.1.1.14). Catalysed by 5-methyltetrahydropteroyltriglutamate--homocysteine methyltransferase: HS1genome_0331, HS1genome_0332.

## Siroheme biosynthesis, glutamyl-tRNA => siroheme (module M00846, partly present)
(1) L-Glutamyl-tRNA(Glu) <=> (S)-4-Amino-5-oxopentanoate. L-Glutamyl-tRNA(Glu) + NADPH + H+ <=> (S)-4-Amino-5-oxopentanoate + tRNA(Glu) + NADP+ (R04109, EC 1.2.1.70). Catalysed by glutamyl-tRNA reductase: HS1genome_0903.
(2) (S)-4-Amino-5-oxopentanoate <=> 5-Aminolevulinate. 5-Aminolevulinate <=> (S)-4-Amino-5-oxopentanoate (R02272, EC 5.4.3.8). Catalysed by glutamate-1-semialdehyde 2,1-aminomutase: HS1genome_0901.
(3) 5-Aminolevulinate <=> Porphobilinogen. 2 5-Aminolevulinate <=> Porphobilinogen + 2 H2O (R00036, EC 4.2.1.24). Catalysed by porphobilinogen synthase: HS1genome_0902.
(4) Porphobilinogen <=> Hydroxymethylbilane. 4 Porphobilinogen + H2O <=> Hydroxymethylbilane + 4 Ammonia (R00084, EC 2.5.1.61). Catalysed by hydroxymethylbilane synthase: HS1genome_0900.
(5) Hydroxymethylbilane <=> Uroporphyrinogen III. Hydroxymethylbilane <=> Uroporphyrinogen III + H2O (R03165, EC 4.2.1.75). Catalysed by uroporphyrinogen-III synthase: HS1genome_0899.
(6) Uroporphyrinogen III <=> Precorrin 2. Reaction R03194 (HS1genome_1206), as in step 1 of module M00924.
(7) Precorrin 2 <=> Sirohydrochlorin. Reaction R03947 (HS1genome_0904), as in step 2 of module M00924.
(8) Sirohydrochlorin <=> Siroheme. Reaction R02864. No gene is listed for this step.

## PreQ1 biosynthesis, GTP => 7-Aminomethyl-7-deazaguanine (module M00988, partly present)
(1) GTP <=> Formamidopyrimidine nucleoside triphosphate. GTP + H2O <=> Formamidopyrimidine nucleoside triphosphate (R00428, EC 3.5.4.16). Catalysed by GTP cyclohydrolase IA: HS1genome_0925.
(2) Formamidopyrimidine nucleoside triphosphate <=> 2,5-Diaminopyrimidine nucleoside triphosphate. Formamidopyrimidine nucleoside triphosphate + H2O <=> 2,5-Diaminopyrimidine nucleoside triphosphate + Formate (R05046, EC 3.5.4.16). Catalysed by GTP cyclohydrolase IA: HS1genome_0925.
(3) 2,5-Diaminopyrimidine nucleoside triphosphate <=> 2,5-Diamino-6-(5'-triphosphoryl-3',4'-trihydroxy-2'-oxopentyl)-amino-4-oxopyrimidine (R05048, EC 3.5.4.16). Catalysed by GTP cyclohydrolase IA: HS1genome_0925.
(4) 2,5-Diamino-6-(5'-triphosphoryl-3',4'-trihydroxy-2'-oxopentyl)-amino-4-oxopyrimidine <=> 7,8-Dihydroneopterin 3'-triphosphate. 7,8-Dihydroneopterin 3'-triphosphate + H2O <=> 2,5-Diamino-6-(5'-triphosphoryl-3',4'-trihydroxy-2'-oxopentyl)-amino-4-oxopyrimidine (R04639, EC 3.5.4.16). Catalysed by GTP cyclohydrolase IA: HS1genome_0925.
(5) 7,8-Dihydroneopterin 3'-triphosphate <=> 6-Carboxy-5,6,7,8-tetrahydropterin. 7,8-Dihydroneopterin 3'-triphosphate + H2O <=> 6-Carboxy-5,6,7,8-tetrahydropterin + Acetaldehyde + Triphosphate (R09959, EC 4.1.2.50). Catalysed by 6-pyruvoyltetrahydropterin/6-carboxytetrahydropterin synthase: HS1genome_1378.
(6) 6-Carboxy-5,6,7,8-tetrahydropterin <=> 7-Carboxy-7-carbaguanine. 6-Carboxy-5,6,7,8-tetrahydropterin <=> 7-Carboxy-7-carbaguanine + Ammonia (R10002, EC 4.3.99.3). Catalysed by 7-carboxy-7-deazaguanine synthase: HS1genome_0121.
(7) 7-Carboxy-7-carbaguanine <=> 7-Cyano-7-carbaguanine. 2 ATP + Ammonia + 7-Carboxy-7-carbaguanine <=> 2 AMP + 2 Diphosphate + 7-Cyano-7-carbaguanine (R09978, EC 6.3.4.20). Catalysed by 7-cyano-7-deazaguanine synthase: HS1genome_0609.
(8) 7-Cyano-7-carbaguanine <=> 7-Aminomethyl-7-carbaguanine. Reaction R07605. No gene is listed for this step.

## Formaldehyde assimilation, serine pathway (module M00346, partly present)
(1) Glycine <=> L-Serine. 5,10-Methylenetetrahydrofolate + Glycine + H2O <=> Tetrahydrofolate + L-Serine (R00945, EC 2.1.2.1). Catalysed by glycine hydroxymethyltransferase: HS1genome_1144.
(2) L-Serine <=> Hydroxypyruvate. Reaction R00588. No gene is listed for this step.
(3) Hydroxypyruvate <=> D-Glycerate. D-Glycerate + NAD+ <=> Hydroxypyruvate + NADH + H+ (R01388, EC 1.1.1.26). Catalysed by glyoxylate reductase: HS1genome_1552.
(4) D-Glycerate <=> 2-Phospho-D-glycerate. D-Glycerate + ATP <=> 2-Phospho-D-glycerate + ADP (R08572, EC 2.7.1.165). Catalysed by glycerate 2-kinase: HS1genome_0230.
(5) 2-Phospho-D-glycerate <=> Phosphoenolpyruvate. Reaction R00658 (HS1genome_1116), as in step 5 of module M00002.
(6) Phosphoenolpyruvate <=> Oxaloacetate. Reaction R00345 (HS1genome_0740), as in step 3 of module M00374.
(7) Oxaloacetate <=> (S)-Malate. Reaction R00342 (HS1genome_1354), as in step 10 of module M00009.
(8) (S)-Malate <=> L-Malyl-CoA. Reaction R01256. No gene is listed for this step.
(9) L-Malyl-CoA <=> Glyoxylate. Reaction R00473. No gene is listed for this step.
(10) Glyoxylate <=> Glycine. Reaction R00588. No gene is listed for this step.

## Cobalamin biosynthesis, cobyrinate a,c-diamide => cobalamin (module M00122, partly present)
(1) Cob(II)yrinate a,c diamide <=> Adenosyl cobyrinate a,c diamide. 2 ATP + 2 Cob(II)yrinate a,c diamide + [Reduced NADPH---hemoprotein reductase] <=> 2 Triphosphate + 2 Adenosyl cobyrinate a,c diamide + [Oxidized NADPH---hemoprotein reductase] (R12184, EC 2.5.1.17). Catalysed by cob(I)alamin adenosyltransferase: HS1genome_0913, HS1genome_2378.
(2) Adenosyl cobyrinate a,c diamide <=> Adenosyl cobyrinate hexaamide. Adenosyl cobyrinate a,c diamide + 4 L-Glutamine + 4 ATP + 4 H2O <=> Adenosyl cobyrinate hexaamide + 4 L-Glutamate + 4 Orthophosphate + 4 ADP (R05225, EC 6.3.5.10). Catalysed by adenosylcobyric acid synthase: HS1genome_1167.
(3) Adenosyl cobyrinate hexaamide <=> Adenosyl cobinamide. ATP + Adenosyl cobyrinate hexaamide + (R)-1-Aminopropan-2-ol <=> ADP + Orthophosphate + Adenosyl cobinamide (R07302, EC 6.3.1.10). Catalysed by adenosylcobinamide-phosphate synthase: HS1genome_1169.
(4) Adenosyl cobinamide <=> Adenosyl cobinamide phosphate. Reaction R05221 or R06558. No gene is listed for this step.
* Alternative to steps 3-4: Adenosyl cobyrinate hexaamide <=> Adenosyl cobinamide phosphate. Adenosyl cobyrinate hexaamide + D-1-Aminopropan-2-ol O-phosphate + ATP <=> Adenosyl cobinamide phosphate + ADP + Orthophosphate (R06529, EC 6.3.1.10). Catalysed by adenosylcobinamide-phosphate synthase: HS1genome_1169.
(5) Adenosyl cobinamide phosphate <=> Adenosine-GDP-cobinamide. Adenosyl cobinamide phosphate + GTP <=> Adenosine-GDP-cobinamide + Diphosphate (R05222, EC 2.7.7.62). Catalysed by adenosylcobinamide-phosphate guanylyltransferase: HS1genome_1462.
(6) New starting compound: Dimethylbenzimidazole <=> N1-(5-Phospho-alpha-D-ribosyl)-5,6-dimethylbenzimidazole. Reaction R04148. No gene is listed for this step.
(7) N1-(5-Phospho-alpha-D-ribosyl)-5,6-dimethylbenzimidazole <=> alpha-Ribazole. Reaction R04594. No gene is listed for this step.
(8) Adenosine-GDP-cobinamide + alpha-Ribazole <=> Cobamide coenzyme. Cobamide coenzyme + GMP <=> Adenosine-GDP-cobinamide + alpha-Ribazole (R05223, EC 2.7.8.26). Catalysed by adenosylcobinamide-GDP ribazoletransferase: HS1genome_1168.

## Phenylacetate degradation, phenylaxetate => acetyl-CoA/succinyl-CoA (module M00878, partly present)
(1) Phenylacetic acid <=> Phenylacetyl-CoA. ATP + Phenylacetic acid + CoA <=> AMP + Diphosphate + Phenylacetyl-CoA (R02539, EC 6.2.1.30). Catalysed by phenylacetate-CoA ligase: HS1genome_2266, HS1genome_2267.
(2) Phenylacetyl-CoA <=> 2-(1,2-Epoxy-1,2-dihydrophenyl)acetyl-CoA. Reaction R09838. No gene is listed for this step.
(3) 2-(1,2-Epoxy-1,2-dihydrophenyl)acetyl-CoA <=> 2-Oxepin-2(3H)-ylideneacetyl-CoA (R09837, EC 5.3.3.18). Catalysed by 2-(1,2-epoxy-1,2-dihydrophenyl)acetyl-CoA isomerase: HS1genome_1490.
(4) 2-Oxepin-2(3H)-ylideneacetyl-CoA <=> 3-Oxo-5,6-dehydrosuberyl-CoA semialdehyde. Reaction R09836. No gene is listed for this step.
(5) 3-Oxo-5,6-dehydrosuberyl-CoA semialdehyde <=> 3-Oxo-5,6-dehydrosuberyl-CoA. Reaction R09820. No gene is listed for this step.
(6) 3-Oxo-5,6-dehydrosuberyl-CoA <=> 5-Carboxy-2-pentenoyl-CoA. 3-Oxo-5,6-dehydrosuberyl-CoA + CoA <=> 5-Carboxy-2-pentenoyl-CoA + Acetyl-CoA (R09839, EC 2.3.1.223). Catalysed by 2-(1,2-epoxy-1,2-dihydrophenyl)acetyl-CoA isomerase: HS1genome_1490.
(7) 5-Carboxy-2-pentenoyl-CoA <=> (3S)-3-Hydroxyadipyl-CoA. 5-Carboxy-2-pentenoyl-CoA + H2O <=> (3S)-3-Hydroxyadipyl-CoA (R06942, EC 4.2.1.17). Catalysed by enoyl-CoA hydratase: HS1genome_1491.
(8) (3S)-3-Hydroxyadipyl-CoA <=> 3-Oxoadipyl-CoA. (3S)-3-Hydroxyadipyl-CoA + NAD+ <=> 3-Oxoadipyl-CoA + NADH + H+ (R06941, EC 1.1.1.157). Catalysed by 3-hydroxybutyryl-CoA dehydrogenase: HS1genome_1155.
(9) 3-Oxoadipyl-CoA <=> Succinyl-CoA. Succinyl-CoA + Acetyl-CoA <=> CoA + 3-Oxoadipyl-CoA (R00829, EC 2.3.1.16). Catalysed by acetyl-CoA acyltransferase: HS1genome_0406.

## Coenzyme A biosynthesis, archaea, 2-oxoisovalerate => 4-phosphopantoate => CoA (module M00914, partly present)
(1) 3-Methyl-2-oxobutanoic acid <=> 2-Dehydropantoate. 5,10-Methylenetetrahydrofolate + 3-Methyl-2-oxobutanoic acid + H2O <=> Tetrahydrofolate + 2-Dehydropantoate (R01226, EC 2.1.2.11). Catalysed by 3-methyl-2-oxobutanoate hydroxymethyltransferase: HS1genome_2186.
(2) 2-Dehydropantoate <=> (R)-Pantoate. Reaction R02472. No gene is listed for this step.
(3) (R)-Pantoate <=> (R)-4-Phosphopantoate. ATP + (R)-Pantoate <=> ADP + (R)-4-Phosphopantoate (R09378, EC 2.7.1.169). Catalysed by pantoate kinase: HS1genome_1439.
(4) (R)-4-Phosphopantoate <=> D-4'-Phosphopantothenate. ATP + (R)-4-Phosphopantoate + beta-Alanine <=> AMP + Diphosphate + D-4'-Phosphopantothenate (R09379, EC 6.3.2.36). Catalysed by 4-phosphopantoate---beta-alanine ligase: HS1genome_1438.
(5) D-4'-Phosphopantothenate <=> (R)-4'-Phosphopantothenoyl-L-cysteine. CTP + D-4'-Phosphopantothenate + L-Cysteine <=> CMP + Diphosphate + (R)-4'-Phosphopantothenoyl-L-cysteine (R04231, EC 6.3.2.5). Catalysed by phosphopantothenoylcysteine decarboxylase / phosphopantothenate---cysteine ligase: HS1genome_0817.
(6) (R)-4'-Phosphopantothenoyl-L-cysteine <=> Pantetheine 4'-phosphate. (R)-4'-Phosphopantothenoyl-L-cysteine <=> Pantetheine 4'-phosphate + CO2 (R03269, EC 4.1.1.36). Catalysed by phosphopantothenoylcysteine decarboxylase / phosphopantothenate---cysteine ligase: HS1genome_0817.
(7) Pantetheine 4'-phosphate <=> Dephospho-CoA. Reaction R03035. No gene is listed for this step.
(8) Dephospho-CoA <=> CoA. GTP + Dephospho-CoA <=> GDP + CoA (R12608, EC 2.7.1.237). Catalysed by GTP-dependent dephospho-CoA kinase: HS1genome_0341.

## Cobalamin biosynthesis, aerobic, uroporphyrinogen III => precorrin 2 => cobyrinate a,c-diamide (module M00925, partly present)
(1) Uroporphyrinogen III <=> Precorrin 2. Reaction R03194 (HS1genome_1206), as in step 1 of module M00924.
(2) Precorrin 2 <=> Precorrin 3A. S-Adenosyl-L-methionine + Precorrin 2 <=> S-Adenosyl-L-homocysteine + Precorrin 3A + H+ (R03948, EC 2.1.1.130). Catalysed by precorrin-2/cobalt-factor-2 C20-methyltransferase: HS1genome_0821.
(3) Precorrin 3A <=> Precorrin 3B. Reaction R05217. No gene is listed for this step.
(4) Precorrin 3B <=> Precorrin 4. S-Adenosyl-L-methionine + Precorrin 3B <=> S-Adenosyl-L-homocysteine + Precorrin 4 (R05180, EC 2.1.1.131). Catalysed by precorrin-3B C17-methyltransferase / cobalt-factor III methyltransferase: HS1genome_0824.
(5) Precorrin 4 <=> Precorrin 5. S-Adenosyl-L-methionine + Precorrin 4 <=> S-Adenosyl-L-homocysteine + Precorrin 5 (R05181, EC 2.1.1.133). Catalysed by precorrin-4/cobalt-precorrin-4 C11-methyltransferase: HS1genome_0820.
(6) Precorrin 5 <=> Precorrin 6X. Reaction R05219. No gene is listed for this step.
(7) Precorrin 6X <=> Precorrin 6Y. Reaction R05150. No gene is listed for this step.
(8) Precorrin 6Y <=> Precorrin 8X. Reaction R05149. No gene is listed for this step.
(9) Precorrin 8X <=> Hydrogenobyrinate (R05177, EC 5.4.99.61). Catalysed by precorrin-8X/cobalt-precorrin-8 methylmutase: HS1genome_0825.
(10) Hydrogenobyrinate <=> Hydrogenobyrinate a,c diamide. Hydrogenobyrinate + 2 L-Glutamine + 2 ATP + 2 H2O <=> Hydrogenobyrinate a,c diamide + 2 Orthophosphate + 2 L-Glutamate + 2 ADP (R05224, EC 6.3.5.9). Catalysed by cobyrinic acid a,c-diamide synthase: HS1genome_0329.
(11) Hydrogenobyrinate a,c diamide <=> Cob(II)yrinate a,c diamide. Reaction R05227. No gene is listed for this step.

## Methylcitrate cycle (module M00982, partly present)
(1) Oxaloacetate + Propanoyl-CoA <=> 2-Methylcitrate. Reaction R00931. No gene is listed for this step.
(2) 2-Methylcitrate <=> 2-Methyl-trans-aconitate. Reaction R11263. No gene is listed for this step.
(3) 2-Methyl-trans-aconitate <=> (Z)-But-2-ene-1,2,3-tricarboxylate. Reaction R11264. No gene is listed for this step.
* Alternative to steps 2-3: 2-Methylcitrate <=> (Z)-But-2-ene-1,2,3-tricarboxylate. 2-Methylcitrate <=> (Z)-But-2-ene-1,2,3-tricarboxylate + H2O (R04424, EC 4.2.1.79). Catalysed by 2-methylcitrate dehydratase: HS1genome_1355.
(4) (Z)-But-2-ene-1,2,3-tricarboxylate <=> (2S,3R)-3-Hydroxybutane-1,2,3-tricarboxylate. (2S,3R)-3-Hydroxybutane-1,2,3-tricarboxylate <=> (Z)-But-2-ene-1,2,3-tricarboxylate + H2O (R04425, EC 4.2.1.99). Catalysed by aconitate hydratase A / 2-methylisocitrate dehydratase: HS1genome_0394.
(5) (2S,3R)-3-Hydroxybutane-1,2,3-tricarboxylate <=> Succinate. (2S,3R)-3-Hydroxybutane-1,2,3-tricarboxylate <=> Pyruvate + Succinate (R00409, EC 4.1.3.30). Catalysed by methylisocitrate lyase: HS1genome_1356.
(6) Succinate <=> Fumarate. Reaction R02164 (HS1genome_1186, HS1genome_1185, HS1genome_1184, HS1genome_0164), as in step 8 of module M00009.
(7) Fumarate <=> (S)-Malate. Reaction R01082 (HS1genome_1339), as in step 9 of module M00009.
(8) (S)-Malate <=> Oxaloacetate. Reaction R00342 (HS1genome_1354), as in step 10 of module M00009.

## Pyrimidine deoxyribonucleotide biosynthesis, UDP => dTTP (module M00938, partly present)
(1) UDP <=> dUDP. Reaction R02018 (HS1genome_1009, HS1genome_2195), as in step 7 of module M00053.
(2) dUDP <=> dUTP. Reaction R02331 (HS1genome_0025), as in step 8 of module M00053.
(3) dUTP <=> dUMP. Reaction R02100. No gene is listed for this step.
(4) dUMP <=> dTMP. 5,10-Methylenetetrahydrofolate + dUMP + NADPH + H+ <=> Tetrahydrofolate + dTMP + NADP+ (R06613, EC 2.1.1.148). Catalysed by thymidylate synthase (FAD): HS1genome_0204.
(5) dTMP <=> dTDP. ATP + dTMP <=> ADP + dTDP (R02094, EC 2.7.4.9). Catalysed by dTMP kinase: HS1genome_0876.
(6) dTDP <=> dTTP. ATP + dTDP <=> ADP + dTTP (R02093, EC 2.7.4.6). Catalysed by nucleoside-diphosphate kinase: HS1genome_0025.

## Riboflavin biosynthesis, fungi, GTP => riboflavin/FMN/FAD (module M00911, partly present)
(1) GTP <=> 2,5-Diamino-6-(5-phospho-D-ribosylamino)pyrimidin-4(3H)-one. Reaction R00425. No gene is listed for this step.
(2) 2,5-Diamino-6-(5-phospho-D-ribosylamino)pyrimidin-4(3H)-one => 2,5-Diamino-6-(5-phospho-D-ribitylamino)pyrimidin-4(3H)-one. 2,5-Diamino-6-(5-phospho-D-ribosylamino)pyrimidin-4(3H)-one + NADH + H+ <=> 2,5-Diamino-6-(5-phospho-D-ribitylamino)pyrimidin-4(3H)-one + NAD+ (R09375, EC 1.1.1.302). Catalysed by 2,5-diamino-6-(ribosylamino)-4(3H)-pyrimidinone 5'-phosphate reductase: HS1genome_0021. Alternatively: 2,5-Diamino-6-(5-phospho-D-ribosylamino)pyrimidin-4(3H)-one + NADPH + H+ <=> 2,5-Diamino-6-(5-phospho-D-ribitylamino)pyrimidin-4(3H)-one + NADP+ (R09376, EC 1.1.1.302). Catalysed by 2,5-diamino-6-(ribosylamino)-4(3H)-pyrimidinone 5'-phosphate reductase: HS1genome_0021.
